One subsystem of AGORA2 Bacteroides uniformis CL03T00C23, a genome-scale metabolic model of Bacteroides uniformis CL03T00C23, version 2.01: 27 reactions and 47 genes.

- Acetate + ATP + CoA -> Acetyl-CoA + AMP + Diphosphate in the cytosol. Acetyl Coenzyme A Synthetase (EC 6.2.1.1), no gene assigned.
- alpha-D-Hexose 1-phosphate <-> alpha-D-Hexose 6-phosphate in the cytosol. alpha-D-Hexose 1-phosphate 1,6-phosphomutase, encoded by QWU49_RS19030 [WP_008664065.1] or HMPREF1072_RS03565.
- D-Glycerate 2-phosphate <-> H2O + Phosphoenolpyruvate in the cytosol. Enolase (EC 4.2.1.11), encoded by 997889.3.229_3.peg or 997889.3.2912_3.peg.
- ADP + H+ + Phosphoenolpyruvate -> ATP + Pyruvate in the cytosol. Pyruvate Kinase (EC 2.7.1.40), encoded by 997889.3.1630_36.peg.
- ATP + phosphate + Pyruvate -> AMP + H+ + Phosphoenolpyruvate + Diphosphate in the cytosol. Pyruvate,phosphate dikinase. (EC 2.7.9.1), encoded by HMPREF1072_RS16310 or WP_005836475.1.
- ATP + H2O + Pyruvate -> AMP + 2 H+ + Phosphoenolpyruvate + phosphate in the cytosol. phosphoenolpyruvate synthase (EC 2.7.9.2), encoded by HMPREF1072_RS03210 or WP_005833061.1.
- ATP + D-Fructose 1-phosphate -> ADP + D-Fructose 1,6-bisphosphate + H+ in the cytosol. fructose-1-phosphate kinase (EC 2.7.1.56), encoded by HMPREF1072_RS14555 or galK [WP_005826576.1].
- D-Fructose 1,6-bisphosphate <-> Dihydroxyacetone phosphate + Glyceraldehyde 3-phosphate in the cytosol. Fructose-Bisphosphate Aldolase (EC 4.1.2.13), encoded by 997889.3.2714_4.peg or 997889.3.2925_5.peg.
- Dihydroxyacetone phosphate <-> Glyceraldehyde 3-phosphate in the cytosol. Triose-Phosphate Isomerase (EC 5.3.1.1), encoded by 997889.3.872_45.peg.
- Glyceraldehyde 3-phosphate + NAD+ + phosphate <-> 3-Phospho-D-glyceroyl phosphate + H+ + NADH in the cytosol. Glyceraldehyde-3-Phosphate Dehydrogenase (EC 1.2.1.12, 1.2.1.59), encoded by 997889.3.2467_11.peg.
- 3-Phospho-D-glyceroyl phosphate <-> 2,3-bisphosphonato-D-glycerate(5-) + H+ in the cytosol. Diphosphoglyceromutase (EC 5.4.2.4), encoded by HMPREF1072_RS04030.
- 3-Phospho-D-glycerate + ATP <-> 3-Phospho-D-glyceroyl phosphate + ADP in the cytosol. Phosphoglycerate Kinase (EC 2.7.2.3), encoded by 997889.3.2797_30.peg.
- D-Fructose 1,6-bisphosphate + H2O -> D-Fructose 6-phosphate + phosphate in the cytosol. Fructose-Bisphosphatase (EC 3.1.3.11), encoded by 997889.3.3228_9.peg.
- beta-D-glucose 6-phosphate <-> D-Fructose 6-phosphate in the cytosol. beta-D-Glucose 6-phosphate ketol-isomerase (EC 5.3.1.9), encoded by HMPREF1072_RS03560 or QWU49_RS19025 [WP_005827213.1].
- ATP + D-Fructose 6-phosphate -> ADP + D-Fructose 1,6-bisphosphate + H+ in the cytosol. Phosphofructokinase (EC 2.7.1.11), encoded by 997889.3.1218_22.peg or 997889.3.2710_22.peg or 997889.3.707_22.peg.
- D-Fructose 6-phosphate + Diphosphate -> D-Fructose 1,6-bisphosphate + H+ + phosphate in the cytosol. Pyrophosphate--fructose 6-phosphate 1-phosphotransferase, beta subunit (EC 2.7.1.90), encoded by 997889.3.2993_26.peg.
- D-Glucose 6-phosphate <-> D-Fructose 6-phosphate in the cytosol. Glucose-6-Phosphate Isomerase (EC 5.3.1.9), encoded by 997889.3.737_27.peg.
- beta D-glucose <-> D-glucose in the cytosol. aldose 1-epimerase (glucose), reversible (EC 5.1.3.3), encoded by HMPREF1072_RS14565 or WP_005836467.1 or HMPREF1072_RS06280 or HMPREF1072_RS17970 or HMPREF1072_RS14550.
- ATP + D-glucose -> ADP + D-Glucose 6-phosphate + H+ in the cytosol. Hexokinase (D-Glucose:ATP) (EC 2.7.1.1, 2.7.1.2), encoded by HMPREF1072_RS09535 or HMPREF1072_RS11260 or QWU49_RS02180 [WP_005825067.1].
- D-Glucose 6-phosphate <-> beta-D-glucose 6-phosphate in the cytosol. alpha-D-Glucose 6-phosphate ketol-isomerase (EC 5.3.1.9), encoded by QWU49_RS19025 [WP_005827213.1] or HMPREF1072_RS03560.
- beta D-Glucose 1-phosphate <-> beta-D-glucose 6-phosphate in the cytosol. phosphoglucomutase (EC 5.4.2.2), encoded by (QWU49_RS19030 [WP_008664065.1] or HMPREF1072_RS03565) or (HMPREF1072_RS03565 or QWU49_RS19030 [WP_008664065.1]).
- D-Glucose 1-phosphate <-> D-Glucose 6-phosphate in the cytosol. Phosphoglucomutase (EC 5.4.2.2, 5.4.2.5, 5.4.2.8), encoded by (HMPREF1072_RS00500 or WP_005832243.1) or (QWU49_RS19030 [WP_008664065.1] or HMPREF1072_RS03565).
- ATP + D-Glucose 1-phosphate + H+ -> ADP alpha-D-glucoside(2-) + Diphosphate in the cytosol. glucose-1-phosphate adenylyltransferase (EC 2.7.7.27), encoded by HMPREF1072_RS15980 and unknown gene.
- ATP + beta D-glucose -> ADP + beta-D-glucose 6-phosphate + H+ in the cytosol. ATPD-glucose 6-phosphotransferase (EC 2.7.1.1), encoded by HMPREF1072_RS09535 or QWU49_RS02180 [WP_005825067.1] or HMPREF1072_RS11260.
- dihydrolipoamide + NAD+ -> H+ + lipoamide + NADH in the cytosol. pyruvate dehydrogenase (dihydrolipoamide dehydrogenase) (EC 1.8.1.4), encoded by HMPREF1072_RS06745 or (HMPREF1072_RS16985 or HMPREF1072_RS03270).
- ATP + D-Tagatose 6-phosphate -> ADP + H+ + D-Tagatose 1,6-biphosphate in the cytosol. Phosphofructokinase (EC 2.7.1.11), encoded by (HMPREF1072_RS03415 or QWU49_RS05570 [WP_005833813.1] or pfkA [WP_005827137.1] or HMPREF1072_RS13065 or HMPREF1072_RS05905) or WP_005837208.1 or (galK [WP_005826576.1] or HMPREF1072_RS14555).
- D-Glycerate 2-phosphate <-> 3-Phospho-D-glycerate in the cytosol. Phosphoglycerate Mutase (EC 5.4.2.1, 5.4.2.11, 5.4.2.12), encoded by 997889.3.2713_33.peg or 997889.3.4159_33.peg.

Genes: QWU49_RS19030, HMPREF1072_RS03565, HMPREF1072_RS04030, 997889.3.229_3.peg, 997889.3.2912_3.peg, 997889.3.2714_4.peg, 997889.3.2925_5.peg, 997889.3.3228_9.peg, HMPREF1072_RS14555, galK, QWU49_RS19025, HMPREF1072_RS03560, HMPREF1072_RS14565, WP_005836467.1, HMPREF1072_RS06280, HMPREF1072_RS17970, HMPREF1072_RS14550, 997889.3.2467_11.peg, HMPREF1072_RS15980, HMPREF1072_RS09535, HMPREF1072_RS11260, QWU49_RS02180, HMPREF1072_RS06745, HMPREF1072_RS16985, HMPREF1072_RS03270, 997889.3.1218_22.peg, 997889.3.2710_22.peg, 997889.3.707_22.peg, 997889.3.2993_26.peg, HMPREF1072_RS03415, QWU49_RS05570, pfkA, HMPREF1072_RS13065, HMPREF1072_RS05905, WP_005837208.1, 997889.3.737_27.peg, 997889.3.2797_30.peg, 997889.3.2713_33.peg, 997889.3.4159_33.peg, HMPREF1072_RS00500, WP_005832243.1, HMPREF1072_RS16310, WP_005836475.1, HMPREF1072_RS03210, WP_005833061.1, 997889.3.1630_36.peg, 997889.3.872_45.peg

Subsystem: Glycolysis/gluconeogenesis